complete metabolite info (LewisLabUCSD/celegans_reconciliation): NAD Metabolism
Organism: an organism or community that the file does not name
23 reactions and 36 genes.

1. NADPPHOSPHAT_RXN_c, EC 3.1.3.-
   phosphate [cytosol] + NAD+ [cytosol] → H2O [cytosol] + NADP+ [extracellular space]

2. purine-nucleoside phosphorylase (RXN909_175_n), EC 2.4.2.1
   nicotinamide riboside [extracellular space] + phosphate [cytosol] → Alpha-D-ribose-1-phosphate [cytosol] + H+ [cytosol] + nicotinamide [mitochondrion]
   Genes: K02D7.1
   Note: proteins: K02D7.1

3. nicotinamide N-methyltransferase (NICOTINAMIDE_N_METHYLTRANSFERASE_RXN_n), EC 2.1.1.1
   S-adenosyl-L-methionine [mitochondrion] + nicotinamide [mitochondrion] → 1-methylnicotinamide [nucleus] + S-adenosyl-L-homocysteine [mitochondrion]
   Genes: anmt-1
   Note: proteins: B0303.2

4. Quinolinate Synthase (QUILSYN_c)
   aminocarboxymuconate semialdehyde [nucleus] → H2O [cytosol] + quinolinate [mitochondrion]
   Note: Spontaneous reaction

5. NADP phosphatase (NADPPPS_m), EC 3.1.3.2
   phosphate [mitochondrion] + NAD+ [cytosol] → H2O [extracellular space] + NADP+ [nucleus]
   Genes: (C08B6.14) or (H25K10.1) or (Y105C5B.15)
   Note: proteins: C08B6.14, H25K10.1, Y105C5B.15

6. NADP phosphatase (NADPPPS_c), EC 3.1.3.2
   phosphate [cytosol] + NAD+ [cytosol] → H2O [cytosol] + NADP+ [extracellular space]
   Genes: (pho-7) or (acp-5) or (acp-1) or (F18E2.1) or (pho-8) or (pho-6) or (H25K10.1) or (Y105C5B.3) or (Y73B6BL.25) or (Y73B6BL.24) or (Y94H6A.7) or (pho-5) or (Y71H2AM.16) or (C05C10.4) or (C05C10.1) or (F26C11.1) or (acp-3) or (acp-4) or (acp-2) or (pho-4) or (pho-1) or (C27A2.4) or (T13B5.3)
   Note: proteins: T21B6.2, F13D11.1, ZK563.6, F18E2.1, R13H4.3, F52E1.8, H25K10.1, Y105C5B.3, Y73B6BL.25, Y73B6BL.24, Y94H6A.7, B0361.7, Y71H2AM.16, C05C10.4, C05C10.1, F26C11.1, F14E5.3, F14E5.6, F14E5.4, T16D1.2, EGAP2.3, C27A2.4, T13B5.3

7. NAD(P)(+) transhydrogenase (AB-specific) (NADTRHD_m), EC 1.6.1.2
   NADPH [mitochondrion] + NAD+ [cytosol] → NADH [cytosol] + NADP+ [nucleus]
   Genes: nnt-1
   Note: proteins: C15H9.1

8. NAD(P)(+) transhydrogenase (AB-specific) (NADTRHD_c), EC 1.6.1.2
   NADPH [cytosol] + NAD+ [cytosol] → NADH [extracellular space] + NADP+ [extracellular space]
   Genes: nnt-1
   Note: proteins: C15H9.1

9. NAD(+) kinase (NADK_c), EC 2.7.1.23
   ATP [cytosol] + NAD+ [cytosol] → 2 H+ [mitochondrion] + ADP [nucleus] + NADP+ [extracellular space]
   Genes: Y77E11A.2
   Note: proteins: Y77E11A.2

10. RXN_5841_c, EC 3.1.3.5
   nicotinamide mononucleotide + H2O → nicotinamide riboside + phosphate  (cytosol)
   Genes: Y10G11A.1
   Note: proteins: Y10G11A.1

11. purine-nucleoside phosphorylase (RXN909_175_c), EC 2.4.2.1
   nicotinamide riboside [cytosol] + phosphate [cytosol] → Alpha-D-ribose-1-phosphate [extracellular space] + H+ [mitochondrion] + nicotinamide [nucleus]
   Genes: K02D7.1
   Note: proteins: K02D7.1

12. Nicotinamidase (NNAM_c), EC 3.5.1.19
   H2O [cytosol] + nicotinamide [nucleus] ⇌ ammonia [cytosol] + H+ [mitochondrion] + nicotinate [cytosol]
   Genes: pnc-1
   Note: proteins: MONOMER909-2473

13. Nicotinate phosphoribosyltransferase (NAPRT_c), EC 2.4.2.11
   nicotinate-D-ribonucleotide [extracellular space] + diphosphate [cytosol] ⇌ 5-phosphoribosyl 1-pyrophosphate [cytosol] + H+ [mitochondrion] + nicotinate [cytosol]
   Genes: Y54G2A.17
   Note: proteins: MONOMER909-2383

14. nicotinamide N-methyltransferase (NICOTINAMIDE_N_METHYLTRANSFERASE_RXN_c), EC 2.1.1.1
   S-adenosyl-L-methionine [extracellular space] + nicotinamide [nucleus] → 1-methylnicotinamide [cytosol] + S-adenosyl-L-homocysteine [cytosol]
   Genes: anmt-1
   Note: proteins: B0303.2

15. Nicotinate-nucleotide adenylyltransferase (NNAT_c), EC 2.7.7.18
   nicotinate-D-ribonucleotide [extracellular space] + ATP [cytosol] → nicotinate adenine dinucleotide [extracellular space] + diphosphate [cytosol]
   Genes: nmat-1
   Note: proteins: W06B3.1

16. NAD(+) synthetase (NADS1_c), EC 6.3.1.5
   ammonia [cytosol] + nicotinate adenine dinucleotide [extracellular space] + ATP [cytosol] → diphosphate [cytosol] + H+ [mitochondrion] + AMP [nucleus] + NAD+ [cytosol]
   Genes: C24F3.4
   Note: proteins: C24F3.4

17. NAD(+) synthetase (glutamine-hydrolysing) (NADS2_c), EC 6.3.5.1
   H2O [cytosol] + nicotinate adenine dinucleotide [extracellular space] + L-glutamine [mitochondrion] + ATP [cytosol] → diphosphate [cytosol] + 2 H+ [mitochondrion] + L-glutamate [extracellular space] + AMP [nucleus] + NAD+ [cytosol]
   Genes: C24F3.4
   Note: proteins: C24F3.4

18. Nicotinate-nucleotide adenylyltransferase (NNAT_n), EC 2.7.7.18
   ATP [mitochondrion] + nicotinate-D-ribonucleotide [extracellular space] → diphosphate [mitochondrion] + nicotinate adenine dinucleotide [cytosol]
   Genes: (nmat-1) or (nmat-2)
   Note: proteins: W06B3.1, F26H9.4

19. Nicotinate-nucleotide adenylyltransferase (NNAT_m), EC 2.7.7.18
   nicotinate-D-ribonucleotide [mitochondrion] + ATP [extracellular space] → nicotinate adenine dinucleotide [extracellular space] + diphosphate [cytosol]
   Genes: nmat-2
   Note: proteins: F26H9.4

20. NAD(+) synthetase (NADS1_m), EC 6.3.1.5
   ammonia [mitochondrion] + nicotinate adenine dinucleotide [extracellular space] + ATP [extracellular space] → diphosphate [cytosol] + H+ [cytosol] + AMP [extracellular space] + NAD+ [cytosol]
   Genes: C24F3.4
   Note: proteins: C24F3.4

21. NAD(+) synthetase (glutamine-hydrolysing) (NADS2_m), EC 6.3.5.1
   H2O [extracellular space] + nicotinate adenine dinucleotide [extracellular space] + L-glutamine [cytosol] + ATP [extracellular space] → diphosphate [cytosol] + 2 H+ [cytosol] + L-glutamate [cytosol] + AMP [extracellular space] + NAD+ [cytosol]
   Genes: C24F3.4
   Note: proteins: C24F3.4

22. NAD+ pyrophosphatase (NADDP_n), EC 3.6.1.22
   H2O [mitochondrion] + NAD+ [extracellular space] → nicotinamide mononucleotide [cytosol] + 2 H+ [cytosol] + AMP [mitochondrion]
   Genes: ndx-9
   Note: proteins: MONOMER909-1973

23. Nicotinate phosphoribosyltransferase (NAPRT_m), EC 2.4.2.11
   nicotinate-D-ribonucleotide [mitochondrion] + diphosphate [cytosol] ⇌ 5-phosphoribosyl 1-pyrophosphate [cytosol] + H+ [cytosol] + nicotinate [cytosol]
   Genes: Y54G2A.17
   Note: proteins: MONOMER909-2383

Genes: K02D7.1, C08B6.14, H25K10.1, Y105C5B.15, pho-7, acp-5, acp-1, F18E2.1, pho-8, pho-6, Y105C5B.3, Y73B6BL.25, Y73B6BL.24, Y94H6A.7, pho-5, Y71H2AM.16, C05C10.4, C05C10.1, F26C11.1, acp-3, acp-4, acp-2, pho-4, pho-1, C27A2.4, T13B5.3, nnt-1, Y77E11A.2, Y10G11A.1, C24F3.4, nmat-1, nmat-2, pnc-1, ndx-9, Y54G2A.17, anmt-1